One subsystem of AGORA2 Staphylococcus aureus M0347, a genome-scale metabolic model of Staphylococcus aureus M0347, version 2.01: 3 reactions and 1 gene.

1. Myo-Inositol 1-Phosphatase, EC 3.1.3.25
   H2O + 1D-myo-inositol 1-phosphate(2-) → myo-inositol + phosphate  (cytosol)
   Genes: SYS_RS09370
   Rhea 27673; KEGG R01185; MetaNetX MNXR101570

2. Myo-Inositol 3-Phosphatase, EC 3.1.3.25
   H2O + 1D-myo-inositol 3-phosphate(2-) → myo-inositol + phosphate  (cytosol)
   Genes: SYS_RS09370
   Rhea 30742; KEGG R01187; MetaNetX MNXR101574

3. Myo-Inositol 4-Phosphatase, EC 3.1.3.25
   H2O + 1D-myo-inositol 4-phosphate(2-) → myo-inositol + phosphate  (cytosol)
   Genes: SYS_RS09370
   Rhea 30738; KEGG R01186; MetaNetX MNXR101579

Subsystem: Inositol phosphate metabolism